One subsystem of Path2Models BMID000000141036, a genome-scale metabolic model of Nocardia cyriacigeorgica (strain GUH-2): 13 reactions and 16 genes.
The model assigns no subsystems; reactions are grouped by the KEGG pathway of their KEGG reaction, so a group may be only a fragment of its pathway. Arrows are two-way because the pipeline did not curate directions.

reaction | equation | compartment | EC | gene rule | PMID
CDP-diacylglycerol:L-serine 3-phosphatidyltransferase | H(+) + CMP + 3-sn-phosphatidyl-L-serine <-> a CDP-diacylglycerol + L-serine | intracellular | 2.7.8.8 | NOCYR_5105 | -
CTP:phosphatidate cytidyltransferase | H(+) + diphosphate(3-) + a CDP-diacylglycerol <-> H(+) + a 1,2-diacylglycerol-3-phosphate + CTP(3-) | intracellular | 2.7.7.41 | NOCYR_3843 | -
acyl-CoA:1-acyl-sn-glycerol-3-phosphate 2-O-acyltransferase | a 1,2-diacylglycerol-3-phosphate + CoA <-> 1-acyl-sn-glycerol 3-phosphate + acyl-CoA | intracellular | 2.3.1.51 | NOCYR_1828 or NOCYR_4712 | -
acyl-CoA:sn-glycerol-3-phosphate 1-O-acyltransferase | CoA + 1-acyl-sn-glycerol 3-phosphate <-> acyl-CoA + sn-glycerol 3-phosphate(2-) | intracellular | 2.3.1.15 | NOCYR_0624 | -
sn-Glycero-3-phosphoethanolamine glycerophosphohydrolase | H2O + sn-glycero-3-phosphoethanolamine zwitterion <-> H(+) + ethanolamine + sn-glycerol 3-phosphate(2-) | intracellular | 3.1.4.2, 3.1.4.46 | NOCYR_0089 | -
ethanolamine ammonia-lyase (acetaldehyde-forming) | NH4(+) + acetaldehyde <-> ethanolamine | intracellular | 4.3.1.7 | NOCYR_3657 or NOCYR_3658 | -
L-1-phosphatidylethanolamine:L-serine phosphatidyltransferase | ethanolamine + 3-sn-phosphatidyl-L-serine <-> sn-glycero-3-phosphoethanolamine zwitterion + L-serine | intracellular | 2.7.8.29 | NOCYR_5106 | -
Phsophatidyl-L-serine carboxy-lyase | H(+) + 3-sn-phosphatidyl-L-serine <-> CO(2) + sn-glycero-3-phosphoethanolamine zwitterion | intracellular | 4.1.1.65 | NOCYR_5106 | -
sn-Glycerol-3-phosphate:NAD+ 2-oxidoreductase | H(+) + NADH(2-) + glycerone phosphate <-> sn-glycerol 3-phosphate(2-) + NAD(+) | intracellular | 1.1.1.261, 1.1.1.8, 1.1.1.94 | NOCYR_3925 | -
sn-Glycerol-3-phosphate:NADP+ 2-oxidoreductase | H(+) + NADPH + glycerone phosphate <-> NADP(+) + sn-glycerol 3-phosphate(2-) | intracellular | 1.1.1.261, 1.1.1.94 | NOCYR_3925 | -
sn-Glycerol-3-phosphate:(acceptor) 2-oxidoreductase | H(+) + sn-glycerol 3-phosphate(2-) + FAD <-> H(+) + FADH2 + glycerone phosphate | intracellular | 1.1.5.3, 1.1.99.5 | NOCYR_1037 or NOCYR_1405 or NOCYR_2753 | -
sn-Glycero-3-phosphocholine glycerophosphohydrolase | H2O + L-alpha-glycerophosphocholine <-> H(+) + sn-glycerol 3-phosphate(2-) + choline | intracellular | 3.1.4.2, 3.1.4.46 | NOCYR_0089 | -
CDP-diacylglycerol:sn-glycerol-3-phosphate 3-phosphatidyltransferase | H(+) + CMP + 3-(3-sn-phosphatidyl)-sn-glycerol 1-phosphate <-> a CDP-diacylglycerol + sn-glycerol 3-phosphate(2-) | intracellular | 2.7.8.5 | NOCYR_2562 or NOCYR_3608 or NOCYR_3736 | -

Subsystem: Glycerophospholipid metabolism